BiGGr 562_61487: Glycine and Serine Metabolism
Organism: Escherichia coli (genome 562.61487)
18 reactions and 20 genes.
The model file names no subsystems; reactions are grouped by the subsystem or pathway that their identifiers have in BiGG, VMH, KEGG or MetaCyc, so a group may be only a fragment of its pathway.

reaction | equation | compartment | EC | gene rule | PMID
THRD: L-threonine dehydrogenase | NAD(1-) + L-threonine zwitterion => L-2-amino-3-oxobutanoic acid + hydron + NADH(2-) | cytosol | 1.1.1.103 | FPCKPFFP_02616 or FPCKPFFP_02590 | -
GLYAT: glycine C-acetyltransferase | acetyl-CoA(4-) + glycine <=> L-2-amino-3-oxobutanoic acid + coenzyme A(4-) | cytosol | 2.3.1.29, 2.3.1.37 | FPCKPFFP_01971 | -
AHGDx: (S)-alpha-hydroxyglutarate dehydrogenase | (S)-2-hydroxyglutarate(2-) + NAD(1-) <=> 2-oxoglutarate(2-) + hydron + NADH(2-) | cytosol | 1.1.1.272, 1.1.1.399, 1.1.1. | FPCKPFFP_01681 | -
ARHGDx: (R)-alpha-hydroxyglutarate dehydrogenase | NAD(1-) + (R)-2-hydroxyglutarate(2-) <=> 2-oxoglutarate(2-) + hydron + NADH(2-) | cytosol | - | FPCKPFFP_01681 | -
LSERDHr: L-serine dehydrogenase | NADP(3-) + L-serine <=> L-3-oxoalanine zwitterion + hydron + NADPH(4-) | cytosol | 1.1.1.276 | FPCKPFFP_00264 | -
DSERDHr: D-serine dehydrogenase | NADP(3-) + D-serine <=> L-3-oxoalanine zwitterion + hydron + NADPH(4-) | cytosol | - | FPCKPFFP_00264 | -
GLYCK2: glycerate kinase | ATP(4-) + D-glycerate => 2-phosphonato-D-glycerate(3-) + ADP(3-) + hydron | cytosol | 2.7.1.165, 2.7.1.31 | FPCKPFFP_02114 | -
PSP_Lpp: phospho-L-serine phosphatase (periplasmic) | H2O + O-phosphonato-L-serine(2-) => phosphate + L-serine | periplasm | 3.1.3.3 | FPCKPFFP_03145 or FPCKPFFP_04053 | -
SARCOX: sarcosine oxidase | H2O + dioxygen + sarcosine => formaldehyde + glycine + hydrogen peroxide | cytosol | 1.5.3.1 | FPCKPFFP_04812 | -
GHMT2r: glycine hydroxymethyltransferase, reversible | L-serine + (6S)-5,6,7,8-tetrahydrofolate(2-) <=> glycine + H2O + (6R)-5,10-methylenetetrahydrofolate(2-) | cytosol | 2.1.2.1 | FPCKPFFP_01313 | -
4HTHRA: 4-hydroxy-L-threonine aldolase | 4-hydroxy-L-threonine <=> (Z)-1,2-ethenediol + glycine | cytosol | - | FPCKPFFP_04571 | -
MTRPOX: N-methyltryptophan oxidase | 3-(1H-indol-3-yl)-2-(methylamino)propanoic acid + H2O + dioxygen => formaldehyde + hydrogen peroxide + L-tryptophan zwitterion | cytosol | 1.5.3.2 | FPCKPFFP_04812 | -
PGCD: phosphoglycerate dehydrogenase | 3-phosphonato-D-glycerate(3-) + NAD(1-) => 3-phosphonatooxypyruvate(3-) + hydron + NADH(2-) | cytosol | 1.1.1.95 | FPCKPFFP_01681 | -
PSERT: phosphoserine transaminase | 3-phosphonatooxypyruvate(3-) + L-glutamate(1-) => 2-oxoglutarate(2-) + O-phosphonato-L-serine(2-) | cytosol | 2.6.1.52 | FPCKPFFP_04606 | -
PSP_L: phosphoserine phosphatase (L-serine) | H2O + O-phosphonato-L-serine(2-) => phosphate + L-serine | cytosol | 3.1.3.3 | FPCKPFFP_03617 | -
SERD_L: L-serine deaminase | L-serine => ammonium + pyruvate | cytosol | 4.3.1.15, 4.3.1.17, 4.3.1.19 | FPCKPFFP_02106 or FPCKPFFP_00578 or FPCKPFFP_01530 or FPCKPFFP_02708 or FPCKPFFP_02111 | -
SERD_D: D-serine deaminase | D-serine => ammonium + pyruvate | cytosol | 4.3.1.18 | FPCKPFFP_01140 | -
SHGO: S-2-hydroxyglutarate oxidase | (S)-2-hydroxyglutarate(2-) + dioxygen => 2-oxoglutarate(2-) + hydrogen peroxide | cytosol | - | FPCKPFFP_01385 | -

Genes: FPCKPFFP_02106, FPCKPFFP_00578, FPCKPFFP_01530, FPCKPFFP_02708, FPCKPFFP_02111, FPCKPFFP_02616, FPCKPFFP_02590, FPCKPFFP_01313, FPCKPFFP_01971, FPCKPFFP_02114, FPCKPFFP_04606, FPCKPFFP_03617, FPCKPFFP_01681, FPCKPFFP_03145, FPCKPFFP_04053, FPCKPFFP_04812, FPCKPFFP_01140, FPCKPFFP_00264, FPCKPFFP_01385, FPCKPFFP_04571